De Novo Triacylglycerol Biosynthesis TG(20:3(5Z,8Z,11Z)/18:1(11Z)/18:4(6Z,9Z,12Z,15Z)) (SMP0023139, PW024014)

Organism: Homo sapiens
Category: Metabolic

Summary:
A triglyceride (TG, triacylglycerol, TAG, or triacylglyceride) is an ester derived from glycerol and three fatty acids. Triglycerides are the main constituents of body fat in humans and other animals, as well as vegetable fat. They are also present in the blood to enable the bidirectional transference of adipose fat and blood glucose from the liver, and are a major component of human skin oils. (Wikipedia) De novo biosynthesis of triglycerides is also known as the phosphatidic acid pathway, and it is mainly associated with the liver and adipose tissue. All membrane-localized enzymes are coloured dark green in the image. First, dihydroxyacetone phosphate (or glycerone phosphate) from glycolysis is used by the cytosolic enzyme glycerol-3-phosphate dehydrogenase [NAD(+)] to synthesize sn-glycerol 3-phosphate. Second, the mitochondrial outer membrane enzyme glycerol-3-phosphate acyltransferase esterifies an acyl-group to the sn-1 position of sn-glycerol 3-phosphate to form 1-acyl-sn-glycerol 3-phosphate (lysophosphatidic acid or LPA). The next three steps are localized to the endoplasmic reticulum membrane. The enzyme 1-acyl-sn-glycerol-3-phosphate acyltransferase converts LPA into phosphatidic acid (1,2-diacyl-sn-glycerol 3-phosphate) by esterifying an acyl-group to the sn-2 position of the glycerol backbone. Next, magnesium-dependent phosphatidate phosphatase catalyzes the conversion of phosphatidic acid into diacylglycerol. Last, the enzyme diacylglycerol O-acyltransferase synthesizes triacylglycerol from diacylglycerol and a fatty acyl-CoA.

Steps:
1. NADH + Dihydroxyacetone phosphate + Hydrogen Ion => NAD + Glycerol 3-phosphate; enzyme: Glycerol-3-phosphate dehydrogenase [NAD(+)], cytoplasmic (GPD1)
2. Meadoyl-CoA + Glycerol 3-phosphate => Coenzyme A + LPA(20:3(5Z,8Z,11Z)/0:0); enzyme: Glycerol-3-phosphate acyltransferase 1, mitochondrial (GPAM)
3. LPA(20:3(5Z,8Z,11Z)/0:0) + cis-Vaccenoyl-CoA => Coenzyme A + PA(20:3(5Z,8Z,11Z)/18:1(11Z)); enzyme: 1-acyl-sn-glycerol-3-phosphate acyltransferase alpha (AGPAT1)
4. Water + PA(20:3(5Z,8Z,11Z)/18:1(11Z)) => DG(20:3(5Z,8Z,11Z)/18:1(11Z)/0:0) + Phosphate; enzyme: Phosphatidate phosphatase LPIN1 (LPIN1)
5. DG(20:3(5Z,8Z,11Z)/18:1(11Z)/0:0) + Stearidonoyl-CoA => Coenzyme A + TG(20:3(5Z,8Z,11Z)/18:1(11Z)/18:4(6Z,9Z,12Z,15Z)); enzyme: Diacylglycerol O-acyltransferase 1 (DGAT1)

Linked pathways:
Glycolysis via Dihydroxyacetone phosphate

Proteins:
Glycerol-3-phosphate acyltransferase 1, mitochondrial (GPAM, Q9HCL2); Glycerol-3-phosphate dehydrogenase [NAD(+)], cytoplasmic (GPD1, P21695); 1-acyl-sn-glycerol-3-phosphate acyltransferase alpha (AGPAT1, Q99943); Diacylglycerol O-acyltransferase 1 (DGAT1, O75907); Phosphatidate phosphatase LPIN1 (LPIN1, Q14693)

Metabolites:
Coenzyme A; DG(20:3(5Z,8Z,11Z)/18:1(11Z)/0:0); Dihydroxyacetone phosphate; Glycerol 3-phosphate; Hydrogen Ion; LPA(20:3(5Z,8Z,11Z)/0:0); Meadoyl-CoA; NAD; NADH; PA(20:3(5Z,8Z,11Z)/18:1(11Z)); Phosphate; Stearidonoyl-CoA; TG(20:3(5Z,8Z,11Z)/18:1(11Z)/18:4(6Z,9Z,12Z,15Z)); Water; cis-Vaccenoyl-CoA

References:
PMID 18238778, PMID 21873652, PMID 16214399, PMID 8944226, PMID 24549054, PMID 7772607, PMID 14702039, PMID 17974005